A KEGG organism pathway
Organism: Burkholderia thailandensis E264 (Prokaryotes > Bacteria > Betaproteobacteria > Burkholderia) (part 4 of 10)
Derived from the reference map by orthology, which does not show that the pathway is active here.

Reaction sequence 41:
4) Molybdopterin <=> Adenylated molybdopterin. ATP + Molybdopterin <=> Diphosphate + Adenylated molybdopterin (R09726, EC 2.7.7.75). Catalysed by molybdopterin adenylyltransferase: BTH_I1671.
5) Adenylated molybdopterin <=> Molybdoenzyme molybdenum cofactor. Adenylated molybdopterin + Molybdate <=> Molybdoenzyme molybdenum cofactor + AMP + H2O (R09735, EC 2.10.1.1). Catalysed by molybdopterin molybdotransferase: BTH_I1704, BTH_I2200.

Reaction sequence 42:
1) IMP <=> N6-(1,2-Dicarboxyethyl)-AMP. GTP + IMP + L-Aspartate <=> GDP + Orthophosphate + N6-(1,2-Dicarboxyethyl)-AMP (R01135, EC 6.3.4.4). Catalysed by adenylosuccinate synthase: purA (BTH_I2245), BTH_II2004.
2) N6-(1,2-Dicarboxyethyl)-AMP <=> AMP. N6-(1,2-Dicarboxyethyl)-AMP <=> Fumarate + AMP (R01083, EC 4.3.2.2). Catalysed by adenylosuccinate lyase: purB.
3) AMP <=> ADP. ATP + AMP <=> 2 ADP (R00127, EC 2.7.4.3). Catalysed by adenylate kinase: BTH_I0739.
4) ADP <=> ATP. ATP + NDP <=> ADP + Nucleoside triphosphate (R00331, EC 2.7.4.6). Catalysed by nucleoside-diphosphate kinase: BTH_I2231.

Reaction sequence 43:
1) D-Ribulose 5-phosphate <=> D-Arabinose 5-phosphate. D-Arabinose 5-phosphate <=> D-Ribulose 5-phosphate (R01530, EC 5.3.1.13). Catalysed by arabinose-5-phosphate isomerase: BTH_I0491, BTH_I1362.
2) D-Arabinose 5-phosphate <=> 3-Deoxy-D-manno-octulosonate 8-phosphate. 3-Deoxy-D-manno-octulosonate 8-phosphate + Orthophosphate <=> Phosphoenolpyruvate + D-Arabinose 5-phosphate + H2O (R03254, EC 2.5.1.55). Catalysed by 2-dehydro-3-deoxyphosphooctonate aldolase (KDO 8-P synthase): kdsA-1 (BTH_I1360), kdsA-2 (BTH_I1893).
3) 3-Deoxy-D-manno-octulosonate 8-phosphate <=> 3-Deoxy-D-manno-octulosonate. 3-Deoxy-D-manno-octulosonate 8-phosphate + H2O <=> 3-Deoxy-D-manno-octulosonate + Orthophosphate (R03350, EC 3.1.3.45). Catalysed by 3-deoxy-D-manno-octulosonate 8-phosphate phosphatase (KDO 8-P phosphatase): BTH_I0490, BTH_I1361.
4) 3-Deoxy-D-manno-octulosonate <=> CMP-3-deoxy-D-manno-octulosonate. CTP + 3-Deoxy-D-manno-octulosonate <=> Diphosphate + CMP-3-deoxy-D-manno-octulosonate (R03351, EC 2.7.7.38). Catalysed by 3-deoxy-manno-octulosonate cytidylyltransferase (CMP-KDO synthetase): kdsB (BTH_I0740).

Reaction sequence 44:
1) beta-D-Glucose 6-phosphate <=> D-Glucono-1,5-lactone 6-phosphate. Reaction R02736 (zwf), as in step 1 of reaction sequence 6.
2) D-Glucono-1,5-lactone 6-phosphate <=> 6-Phospho-D-gluconate. Reaction R02035 (pgl, BTH_I0975), as in step 2 of reaction sequence 6.
3) 6-Phospho-D-gluconate <=> 2-Dehydro-3-deoxy-6-phospho-D-gluconate. 6-Phospho-D-gluconate <=> 2-Dehydro-3-deoxy-6-phospho-D-gluconate + H2O (R02036, EC 4.2.1.12). Catalysed by phosphogluconate dehydratase: edd (BTH_I1217).
4) 2-Dehydro-3-deoxy-6-phospho-D-gluconate <=> D-Glyceraldehyde 3-phosphate + Pyruvate (R05605, EC 4.1.2.14). Catalysed by 2-dehydro-3-deoxyphosphogluconate aldolase / (4S)-4-hydroxy-2-oxoglutarate aldolase: BTH_I1218.

Reaction sequence 45:
1) Sulfate <=> Adenylyl sulfate. ATP + Sulfate <=> Diphosphate + Adenylyl sulfate (R00529, EC 2.7.7.4). Catalysed by sulfate adenylyltransferase subunit 1: BTH_I0818; sulfate adenylyltransferase subunit 2: BTH_I0817, BTH_I1968.
2) Adenylyl sulfate <=> 3'-Phosphoadenylyl sulfate. ATP + Adenylyl sulfate <=> ADP + 3'-Phosphoadenylyl sulfate (R00509, EC 2.7.1.25). Catalysed by adenylylsulfate kinase: cysC (BTH_I1816), BTH_I1952, BTH_II0450.
3) 3'-Phosphoadenylyl sulfate <=> Sulfite. Thioredoxin + 3'-Phosphoadenylyl sulfate <=> Thioredoxin disulfide + Sulfite + Adenosine 3',5'-bisphosphate (R02021, EC 1.8.4.8). Catalysed by phosphoadenosine phosphosulfate reductase: BTH_I0816.
4) Sulfite <=> Hydrogen sulfide. Hydrogen sulfide + 3 NADP+ + 3 H2O <=> Sulfite + 3 NADPH + 3 H+ (R00858, EC 1.8.1.2). Catalysed by sulfite reductase (NADPH) flavoprotein alpha-component: BTH_II0900, BTH_II1172; sulfite reductase (NADPH) hemoprotein beta-component: BTH_I0814.

Reaction sequence 46:
1) Glycine + Lipoylprotein <=> [Protein]-S8-aminomethyldihydrolipoyllysine + CO2 (R03425, EC 1.4.4.2). Catalysed by glycine cleavage system P protein (glycine dehydrogenase): gcvP (BTH_I3253).
2) [Protein]-S8-aminomethyldihydrolipoyllysine + Tetrahydrofolate <=> Dihydrolipoylprotein + 5,10-Methylenetetrahydrofolate + Ammonia (R04125, EC 2.1.2.10). Catalysed by glycine cleavage system T protein (aminomethyltransferase): BTH_I3255.
3) Dihydrolipoylprotein <=> Lipoylprotein. Dihydrolipoylprotein + NAD+ <=> Lipoylprotein + NADH + H+ (R03815, EC 1.8.1.4). Catalysed by dihydrolipoyl dehydrogenase: BTH_I1866, lpdA-1, lpdA-2.
4) From the substrate of step 2: Glycine + Tetrahydrofolate <=> Ammonia + 5,10-Methylenetetrahydrofolate. Glycine + Tetrahydrofolate + NAD+ <=> 5,10-Methylenetetrahydrofolate + Ammonia + CO2 + NADH + H+ (R01221, EC 1.4.1.27). Catalysed by glycine cleavage system P protein (glycine dehydrogenase): gcvP; dihydrolipoyl dehydrogenase: BTH_I1866, lpdA-1, lpdA-2; glycine cleavage system T protein (aminomethyltransferase): BTH_I3255; glycine cleavage system H protein: gcvH (BTH_I3254).

Reaction sequence 47:
1) Catechol <=> cis,cis-Muconate. Catechol + Oxygen <=> cis,cis-Muconate (R00817, EC 1.13.11.1). Catalysed by catechol 1,2-dioxygenase: BTH_II0484.
2) cis,cis-Muconate <=> (S)-5-Oxo-2,5-dihydrofuran-2-acetate (R06989, EC 5.5.1.1). Catalysed by muconate cycloisomerase: BTH_II0485.
3) (S)-5-Oxo-2,5-dihydrofuran-2-acetate <=> 2-Oxo-2,3-dihydrofuran-5-acetate (R06990, EC 5.3.3.4). Catalysed by muconolactone D-isomerase: BTH_II0483.
4) 2-Oxo-2,3-dihydrofuran-5-acetate <=> 3-Oxoadipate. 2-Oxo-2,3-dihydrofuran-5-acetate + H2O <=> 3-Oxoadipate (R02991, EC 3.1.1.24). Catalysed by 3-oxoadipate enol-lactonase: BTH_II0049.

Reaction sequence 48:
1) 3-Methyl-2-oxobutanoic acid + Acetyl-CoA <=> alpha-Isopropylmalate. alpha-Isopropylmalate + CoA <=> Acetyl-CoA + 3-Methyl-2-oxobutanoic acid + H2O (R01213, EC 2.3.3.13). Catalysed by 2-isopropylmalate synthase: leuA-1 (BTH_I0459), leuA-2 (BTH_I1050).
2) alpha-Isopropylmalate => (2R,3S)-3-Isopropylmalate. alpha-Isopropylmalate <=> 2-Isopropylmaleate + H2O (R03968, EC 4.2.1.33). Catalysed by 3-isopropylmalate/(R)-2-methylmalate dehydratase large subunit: leuC (BTH_II0672); 3-isopropylmalate/(R)-2-methylmalate dehydratase small subunit: leuD (BTH_II0673). Then: (2R,3S)-3-Isopropylmalate <=> 2-Isopropylmaleate + H2O (R04001, EC 4.2.1.33). Catalysed by 3-isopropylmalate/(R)-2-methylmalate dehydratase large subunit: leuC; 3-isopropylmalate/(R)-2-methylmalate dehydratase small subunit: leuD.
3) (2R,3S)-3-Isopropylmalate <=> 4-Methyl-2-oxopentanoate. (2R,3S)-3-Isopropylmalate + NAD+ <=> (2S)-2-Isopropyl-3-oxosuccinate + NADH + H+ (R04426, EC 1.1.1.85). Catalysed by 3-isopropylmalate dehydrogenase: leuB (BTH_II0674). Then: 4-Methyl-2-oxopentanoate + CO2 <=> (2S)-2-Isopropyl-3-oxosuccinate (R01652). Non-enzymatic.

Reaction sequence 49 (genes listed for only part of it):
1) Acetyl-CoA <=> Malonyl-CoA. ATP + Acetyl-CoA + HCO3- <=> ADP + Orthophosphate + Malonyl-CoA (R00742, EC 6.4.1.2). Catalysed by acetyl-CoA carboxylase, biotin carboxylase subunit: accC (BTH_I1162); acetyl-CoA carboxylase carboxyl transferase subunit alpha: accA-1 (BTH_I1943), accA-2 (BTH_II1679); acetyl-CoA carboxylase carboxyl transferase subunit beta: accD (BTH_II0682); acetyl-CoA carboxylase biotin carboxyl carrier protein: accB (BTH_I1163).
2) Malonyl-CoA <=> Malonyl-[acyl-carrier protein]. Malonyl-CoA + Acyl-carrier protein <=> CoA + Malonyl-[acyl-carrier protein] (R01626, EC 2.3.1.39). Catalysed by [acyl-carrier-protein] S-malonyltransferase: fabD-1 (BTH_I1718), BTH_I2797.
3) From the substrate of step 1: Acetyl-CoA <=> Acetyl-[acyl-carrier protein]. Reaction R01624. No gene is listed for this step.
4) Acetyl-[acyl-carrier protein] + Malonyl-[acyl-carrier protein] <=> Acetoacetyl-[acp]. Reaction R04355 (BTH_I1721), as in step 1 of reaction sequence 1.
* Alternative to steps 3-4: Acetyl-CoA + Malonyl-[acyl-carrier protein] <=> Acetoacetyl-[acp]. Acetyl-CoA + Malonyl-[acyl-carrier protein] <=> Acetoacetyl-[acp] + CoA + CO2 (R10707, EC 2.3.1.180). Catalysed by 3-oxoacyl-[acyl-carrier-protein] synthase III: BTH_I1717, fabH (BTH_II1932).

Reaction sequence 50:
1) D-Glucose 1-phosphate <=> dTDP-glucose. dTTP + D-Glucose 1-phosphate <=> Diphosphate + dTDP-glucose (R02328, EC 2.7.7.24). Catalysed by glucose-1-phosphate thymidylyltransferase: rfbA (BTH_I1470).
2) dTDP-glucose <=> dTDP-4-oxo-6-deoxy-D-glucose. dTDP-glucose <=> dTDP-4-oxo-6-deoxy-D-glucose + H2O (R06513, EC 4.2.1.46). Catalysed by dTDP-glucose 4,6-dehydratase: rfbB (BTH_I1469).
3) dTDP-4-oxo-6-deoxy-D-glucose <=> dTDP-4-dehydro-beta-L-rhamnose (R06514, EC 5.1.3.13). Catalysed by dTDP-4-dehydrorhamnose 3,5-epimerase: BTH_I1471.
4) dTDP-4-dehydro-beta-L-rhamnose <=> dTDP-L-rhamnose. dTDP-L-rhamnose + NADP+ <=> dTDP-4-dehydro-beta-L-rhamnose + NADPH + H+ (R02777, EC 1.1.1.133). Catalysed by dTDP-4-dehydrorhamnose reductase: rfbD (BTH_I1472).

Reaction sequence 51 (genes listed for only part of it):
1) D-Glucose 1-phosphate <=> UDP-glucose. UTP + D-Glucose 1-phosphate <=> Diphosphate + UDP-glucose (R00289, EC 2.7.7.9). Catalysed by UTP--glucose-1-phosphate uridylyltransferase: galU-1 (BTH_I1363), galU-2 (BTH_I2634), galU-3 (BTH_II0699).
2) UDP-glucose <=> Amylose. UDP-glucose + Amylose <=> UDP + Amylose (R00292, EC 2.4.1.11). Catalysed by glycogen synthase: BTH_II0552.
3) From the substrate of step 1: D-Glucose 1-phosphate <=> ADP-glucose. Reaction R00948. No gene is listed for this step.
4) ADP-glucose <=> Amylose. ADP-glucose + Amylose <=> ADP + Amylose (R02421, EC 2.4.1.21). Catalysed by starch synthase: BTH_II0940.
5) Amylose <=> Starch (R02110, EC 2.4.1.18). Catalysed by 1,4-alpha-glucan branching enzyme: glgB (BTH_II0939).

Reaction sequence 52:
1) Octanoyl-[acp] <=> [Lipoyl-carrier protein E2]-N6-octanoyl-L-lysine. Octanoyl-[acp] + Lipoyl-carrier protein E2 <=> [Lipoyl-carrier protein E2]-N6-octanoyl-L-lysine + Acyl-carrier protein (R12427, EC 2.3.1.181). Catalysed by lipoyl(octanoyl) transferase: lipB (BTH_I0385).
2) [Lipoyl-carrier protein E2]-N6-octanoyl-L-lysine <=> Enzyme N6-(dihydrolipoyl)lysine. [Lipoyl-carrier protein E2]-N6-octanoyl-L-lysine + [Fe-S] cluster scaffold protein carrying a [4Fe-4S]2+ cluster + 2 S-Adenosyl-L-methionine + 2 Reduced [2Fe-2S] ferredoxin + 8 H+ <=> Enzyme N6-(dihydrolipoyl)lysine + [Fe-S] cluster scaffold protein + 2 Hydrogen sulfide + 4 Fe2+ + 2 L-Methionine + 2 5'-Deoxyadenosine + 2 Oxidized [2Fe-2S] ferredoxin (R12423, EC 2.8.1.8). Catalysed by lipoyl synthase: lipA (BTH_I0386), BTH_I2210.
3) From the substrate of step 1: Octanoyl-[acp] <=> [Glycine cleavage system H]-N6-octanoyl-L-lysine. Octanoyl-[acp] + Glycine cleavage system H <=> [Glycine cleavage system H]-N6-octanoyl-L-lysine + Acyl-carrier protein (R12428, EC 2.3.1.181). Catalysed by lipoyl(octanoyl) transferase: lipB.
4) [Glycine cleavage system H]-N6-octanoyl-L-lysine <=> Dihydrolipoylprotein. [Glycine cleavage system H]-N6-octanoyl-L-lysine + [Fe-S] cluster scaffold protein carrying a [4Fe-4S]2+ cluster + 2 S-Adenosyl-L-methionine + 2 Reduced [2Fe-2S] ferredoxin + 8 H+ <=> Dihydrolipoylprotein + [Fe-S] cluster scaffold protein + 2 Hydrogen sulfide + 4 Fe2+ + 2 L-Methionine + 2 5'-Deoxyadenosine + 2 Oxidized [2Fe-2S] ferredoxin (R12424, EC 2.8.1.8). Catalysed by lipoyl synthase: lipA, BTH_I2210.

Reaction sequence 53:
1) Hydroxyproline <=> cis-4-Hydroxy-D-proline (R03296, EC 5.1.1.8). Catalysed by 4-hydroxyproline epimerase: BTH_II2067.
2) cis-4-Hydroxy-D-proline <=> 1-Pyrroline-4-hydroxy-2-carboxylate. cis-4-Hydroxy-D-proline + Acceptor <=> 1-Pyrroline-4-hydroxy-2-carboxylate + Reduced acceptor (R11428, EC 1.5.99.-). Catalysed by D-hydroxyproline dehydrogenase subunit beta: BTH_II2066; D-hydroxyproline dehydrogenase subunit alpha: BTH_II2064; D-hydroxyproline dehydrogenase subunit gamma: BTH_II2065.
3) 1-Pyrroline-4-hydroxy-2-carboxylate <=> 2,5-Dioxopentanoate. 1-Pyrroline-4-hydroxy-2-carboxylate + H2O <=> 2,5-Dioxopentanoate + Ammonia (R02280, EC 3.5.4.22). Catalysed by 1-pyrroline-4-hydroxy-2-carboxylate deaminase: BTH_II2068.
4) 2,5-Dioxopentanoate <=> 2-Oxoglutarate. 2,5-Dioxopentanoate + NADP+ + H2O <=> 2-Oxoglutarate + NADPH + H+ (R00264, EC 1.2.1.26, 1.2.1.3). Catalysed by aldehyde dehydrogenase (NAD+): BTH_I0877, BTH_I2271; 2,5-dioxopentanoate dehydrogenase: BTH_I0186, BTH_II0038, BTH_II1631, BTH_II2070.

Reaction sequence 54:
1) GMP <=> Guanosine. GMP + H2O <=> Guanosine + Orthophosphate (R01227, EC 3.1.3.5). Catalysed by 5'/3'-nucleotidase: surE.
2) Guanosine <=> Guanine. Guanosine + Orthophosphate <=> Guanine + alpha-D-Ribose 1-phosphate (R02147, EC 2.4.2.1). Catalysed by purine-nucleoside/S-methyl-5'-thioadenosine phosphorylase / adenosine deaminase: BTH_I2254.
3) Guanine <=> Xanthine. Guanine + H2O <=> Xanthine + Ammonia (R01676, EC 3.5.4.3). Catalysed by guanine deaminase: BTH_I1610.
4) Xanthine <=> Urate. Reaction R02103 (BTH_I1408, BTH_I1409), as in step 7 of reaction sequence 29.

Reaction sequence 55:
1) 5-(2-Hydroxyethyl)-4-methylthiazole <=> 4-Methyl-5-(2-phosphooxyethyl)thiazole. ATP + 5-(2-Hydroxyethyl)-4-methylthiazole <=> ADP + 4-Methyl-5-(2-phosphooxyethyl)thiazole (R04448, EC 2.7.1.50). Catalysed by hydroxyethylthiazole kinase: BTH_II1271.
2) New starting compound: 4-Amino-5-hydroxymethyl-2-methylpyrimidine <=> 4-Amino-2-methyl-5-(phosphooxymethyl)pyrimidine. ATP + 4-Amino-5-hydroxymethyl-2-methylpyrimidine <=> ADP + 4-Amino-2-methyl-5-(phosphooxymethyl)pyrimidine (R03471, EC 2.7.1.49). Catalysed by hydroxymethylpyrimidine/phosphomethylpyrimidine kinase: BTH_I1459, thiD (BTH_I2005), BTH_II1305.
3) 4-Amino-2-methyl-5-(phosphooxymethyl)pyrimidine <=> 4-Amino-5-hydroxymethyl-2-methylpyrimidine diphosphate. ATP + 4-Amino-2-methyl-5-(phosphooxymethyl)pyrimidine <=> ADP + 4-Amino-5-hydroxymethyl-2-methylpyrimidine diphosphate (R04509, EC 2.7.4.7). Catalysed by hydroxymethylpyrimidine/phosphomethylpyrimidine kinase: BTH_I1459, thiD, BTH_II1305.
4) 4-Amino-5-hydroxymethyl-2-methylpyrimidine diphosphate + 4-Methyl-5-(2-phosphooxyethyl)thiazole <=> Thiamin monophosphate. 4-Amino-5-hydroxymethyl-2-methylpyrimidine diphosphate + 4-Methyl-5-(2-phosphooxyethyl)thiazole <=> Diphosphate + Thiamin monophosphate (R03223, EC 2.5.1.3). Catalysed by thiamine-phosphate pyrophosphorylase: BTH_I3005.

Reaction sequence 56:
1) 1,6-Anhydro-N-acetyl-beta-muramate <=> N-Acetylmuramic acid 6-phosphate. ATP + 1,6-Anhydro-N-acetyl-beta-muramate + H2O <=> ADP + N-Acetylmuramic acid 6-phosphate (R12755, EC 2.7.1.170). Catalysed by anhydro-N-acetylmuramic acid kinase: BTH_I1239.
2) N-Acetylmuramic acid 6-phosphate <=> N-Acetylmuramate. N-Acetylmuramic acid 6-phosphate + H2O <=> N-Acetylmuramate + Orthophosphate (R11785, EC 3.1.3.105). Catalysed by N-acetyl-D-muramate 6-phosphate phosphatase: gph-1 (BTH_I1629).
3) N-Acetylmuramate <=> N-Acetylmuramic acid alpha-1-phosphate. N-Acetylmuramate + ATP <=> N-Acetylmuramic acid alpha-1-phosphate + ADP (R11024, EC 2.7.1.221). Catalysed by N-acetylmuramate 1-kinase: BTH_I0574.
4) N-Acetylmuramic acid alpha-1-phosphate <=> UDP-N-acetylmuramate. N-Acetylmuramic acid alpha-1-phosphate + UTP <=> UDP-N-acetylmuramate + Diphosphate (R11025, EC 2.7.7.99). Catalysed by N-acetyl-alpha-D-muramate 1-phosphate uridylyltransferase: BTH_I0573.

Reaction sequence 57:
1) 3-Phospho-D-glycerate <=> 3-Phosphonooxypyruvate. 3-Phospho-D-glycerate + NAD+ <=> 3-Phosphonooxypyruvate + NADH + H+ (R01513, EC 1.1.1.95). Catalysed by D-3-phosphoglycerate dehydrogenase / 2-oxoglutarate reductase: BTH_I0123, serA (BTH_I2885), BTH_II0982.
2) 3-Phosphonooxypyruvate <=> O-Phospho-L-serine. O-Phospho-L-serine + 2-Oxoglutarate <=> 3-Phosphonooxypyruvate + L-Glutamate (R04173, EC 2.6.1.52). Catalysed by phosphoserine aminotransferase: serC (BTH_I1634), BTH_I1966.
3) O-Phospho-L-serine <=> L-Serine. O-Phospho-L-serine + H2O <=> L-Serine + Orthophosphate (R00582, EC 3.1.3.3). Catalysed by phosphoserine phosphatase: BTH_I2264, BTH_II0148.

Reaction sequence 58:
1) Chorismate <=> Prephenate (R01715, EC 5.4.99.5). Catalysed by chorismate mutase: BTH_I1596; chorismate mutase / prephenate dehydratase: BTH_I1635.
2) Prephenate <=> Phenylpyruvate. Prephenate <=> Phenylpyruvate + H2O + CO2 (R01373, EC 4.2.1.51, 4.2.1.91). Catalysed by cyclohexadienyl dehydratase: BTH_I3305; chorismate mutase / prephenate dehydratase: BTH_I1635.
3) Phenylpyruvate <=> L-Phenylalanine. L-Phenylalanine + 2-Oxoglutarate <=> Phenylpyruvate + L-Glutamate (R00694, EC 2.6.1.57, 2.6.1.9). Catalysed by histidinol-phosphate aminotransferase: hisC-1, hisC-2; aromatic-amino-acid transaminase: BTH_II1593, BTH_II2037, BTH_II2280.

Reaction sequence 59:
1) L-Glutamate <=> L-Glutamyl 5-phosphate. ATP + L-Glutamate <=> ADP + L-Glutamyl 5-phosphate (R00239, EC 2.7.2.11). Catalysed by glutamate 5-kinase: proB (BTH_I1143).
2) L-Glutamyl 5-phosphate <=> L-Glutamate 5-semialdehyde. L-Glutamate 5-semialdehyde + Orthophosphate + NADP+ <=> L-Glutamyl 5-phosphate + NADPH + H+ (R03313, EC 1.2.1.41). Catalysed by glutamate-5-semialdehyde dehydrogenase: proA (BTH_I1214).
3) L-Glutamate 5-semialdehyde <=> (S)-1-Pyrroline-5-carboxylate. L-Glutamate 5-semialdehyde <=> (S)-1-Pyrroline-5-carboxylate + H2O (R03314). Non-enzymatic.
4) (S)-1-Pyrroline-5-carboxylate <=> L-Proline. L-Proline + NADP+ <=> (S)-1-Pyrroline-5-carboxylate + NADPH + H+ (R01251, EC 1.5.1.2). Catalysed by pyrroline-5-carboxylate reductase: proC (BTH_I1287).

Reaction sequence 60:
1) Triacylglycerol <=> 1,2-Diacyl-sn-glycerol. Triacylglycerol + H2O <=> 1,2-Diacyl-sn-glycerol + Fatty acid (R02250, EC 3.1.1.3). Catalysed by triacylglycerol lipase: BTH_II0639, BTH_II2339.
2) 1,2-Diacyl-sn-glycerol <=> 1-Acylglycerol. 1,2-Diacyl-sn-glycerol + H2O <=> 1-Acylglycerol + Fatty acid (R02687, EC 3.1.1.3). Catalysed by triacylglycerol lipase: BTH_II0639, BTH_II2339.
3) 1-Acylglycerol <=> Glycerol. 1-Acylglycerol + H2O <=> Glycerol + Fatty acid (R01351, EC 3.1.1.23). Catalysed by acylglycerol lipase: BTH_I1649.

Reaction sequence 61:
1) Choline <=> Betaine aldehyde. Choline + Acceptor <=> Betaine aldehyde + Reduced acceptor (R01025, EC 1.1.99.1). Catalysed by choline dehydrogenase: betA (BTH_II1072).
2) Betaine aldehyde <=> Betaine. Betaine aldehyde + NAD+ + H2O <=> Betaine + NADH + 2 H+ (R02565, EC 1.2.1.8). Catalysed by betaine-aldehyde dehydrogenase: betB (BTH_II1073), BTH_II2162. Alternatively: Betaine aldehyde + NADP+ + H2O <=> Betaine + NADPH + 2 H+ (R02566, EC 1.2.1.8). Catalysed by betaine-aldehyde dehydrogenase: betB, BTH_II2162.

Reaction sequence 62:
1) Nitrate <=> Nitrite. Nitrite + Acceptor + H2O <=> Nitrate + Reduced acceptor (R00798, EC 1.7.99.-). Catalysed by nitrate reductase / nitrite oxidoreductase, alpha subunit: BTH_I1854, BTH_II1249; nitrate reductase / nitrite oxidoreductase, beta subunit: narH-1 (BTH_I1853), narH-2 (BTH_II1250); assimilatory nitrate reductase catalytic subunit: BTH_I0462; nitrate reductase gamma subunit: narI-1 (BTH_I1851), narI-2 (BTH_II1252).
2) Nitrite <=> Ammonia. Ammonia + 3 NAD+ + 2 H2O <=> Nitrite + 3 NADH + 3 H+ (R00787, EC 1.7.1.15, 1.7.1.4). Catalysed by nitrite reductase (NADH) large subunit: nirB-2 (BTH_II1170); nitrite reductase (NADH) small subunit: nirD (BTH_II1171); nitrite reductase [NAD(P)H] small subunit: BTH_I0463; nitrite reductase [NAD(P)H] large subunit: nirB-1 (BTH_I0464). Alternatively: Ammonia + 3 NADP+ + 2 H2O <=> Nitrite + 3 NADPH + 3 H+ (R00789, EC 1.7.1.4). Catalysed by nitrite reductase [NAD(P)H] small subunit: BTH_I0463; nitrite reductase [NAD(P)H] large subunit: nirB-1.

Reaction sequence 63:
1) Phosphatidylethanolamine <=> Phosphatidyl-N-methylethanolamine. S-Adenosyl-L-methionine + Phosphatidylethanolamine <=> S-Adenosyl-L-homocysteine + Phosphatidyl-N-methylethanolamine (R02056, EC 2.1.1.17). Catalysed by phosphatidylethanolamine/phosphatidyl-N-methylethanolamine N-methyltransferase: BTH_I1627.
2) Phosphatidyl-N-methylethanolamine <=> Phosphatidyl-N-dimethylethanolamine. S-Adenosyl-L-methionine + Phosphatidyl-N-methylethanolamine <=> S-Adenosyl-L-homocysteine + Phosphatidyl-N-dimethylethanolamine (R03424, EC 2.1.1.71). Catalysed by phosphatidylethanolamine/phosphatidyl-N-methylethanolamine N-methyltransferase: BTH_I1627.
3) Phosphatidyl-N-dimethylethanolamine <=> Phosphatidylcholine. S-Adenosyl-L-methionine + Phosphatidyl-N-dimethylethanolamine <=> S-Adenosyl-L-homocysteine + Phosphatidylcholine (R01320, EC 2.1.1.71). Catalysed by phosphatidylethanolamine/phosphatidyl-N-methylethanolamine N-methyltransferase: BTH_I1627.

Reaction sequence 64:
1) Phosphatidate <=> CDP-diacylglycerol. CTP + Phosphatidate <=> Diphosphate + CDP-diacylglycerol (R01799, EC 2.7.7.41). Catalysed by phosphatidate cytidylyltransferase: cdsA (BTH_I2032).
2) CDP-diacylglycerol <=> Phosphatidylserine. CDP-diacylglycerol + L-Serine <=> CMP + Phosphatidylserine (R01800, EC 2.7.8.8). Catalysed by CDP-diacylglycerol---serine O-phosphatidyltransferase: BTH_I1049.
3) Phosphatidylserine <=> Phosphatidylethanolamine. Phosphatidylserine <=> Phosphatidylethanolamine + CO2 (R02055, EC 4.1.1.65). Catalysed by phosphatidylserine decarboxylase: BTH_I1048.

Reaction sequence 65:
1) Carbamoyl phosphate + L-Ornithine <=> L-Citrulline. Carbamoyl phosphate + L-Ornithine <=> Orthophosphate + L-Citrulline (R01398, EC 2.1.3.3). Catalysed by ornithine carbamoyltransferase: argF-1 (BTH_I0732), argF-2 (BTH_I2385).
2) L-Citrulline + L-Aspartate <=> N-(L-Arginino)succinate. ATP + L-Citrulline + L-Aspartate <=> AMP + Diphosphate + N-(L-Arginino)succinate (R01954, EC 6.3.4.5). Catalysed by argininosuccinate synthase: argG (BTH_I0279).
3) N-(L-Arginino)succinate <=> L-Arginine + Fumarate. N-(L-Arginino)succinate <=> Fumarate + L-Arginine (R01086, EC 4.3.2.1). Catalysed by argininosuccinate lyase: argH (BTH_I0864), BTH_I1971.

Reaction sequence 66:
1) D-Fructose 6-phosphate <=> D-Mannose 6-phosphate. D-Mannose 6-phosphate <=> D-Fructose 6-phosphate (R00772, EC 5.3.1.8). Catalysed by mannose-1-phosphate guanylyltransferase / mannose-6-phosphate isomerase: BTH_I0522, BTH_I1324, BTH_II0542.
2) D-Mannose 6-phosphate <=> D-Mannose 1-phosphate (R01818, EC 5.4.2.8). Catalysed by phosphomannomutase / phosphoglucomutase: BTH_I1489.
3) D-Mannose 1-phosphate <=> GDP-mannose. GTP + D-Mannose 1-phosphate <=> Diphosphate + GDP-mannose (R00885, EC 2.7.7.13). Catalysed by mannose-1-phosphate guanylyltransferase / mannose-6-phosphate isomerase: BTH_I0522, BTH_I1324, BTH_II0542.

Reaction sequence 67:
1) GDP-mannose <=> GDP-4-dehydro-6-deoxy-D-mannose. GDP-mannose <=> GDP-4-dehydro-6-deoxy-D-mannose + H2O (R00888, EC 4.2.1.47). Catalysed by GDPmannose 4,6-dehydratase: gmd-1 (BTH_I1331), gmd-2 (BTH_II0690).
2) GDP-4-dehydro-6-deoxy-D-mannose <=> GDP-6-deoxy-D-talose. GDP-6-deoxy-D-talose + NAD+ <=> GDP-4-dehydro-6-deoxy-D-mannose + NADH + H+ (R03396, EC 1.1.1.135). Catalysed by GDP-6-deoxy-D-talose 4-dehydrogenase: BTH_I1332, BTH_II0689. Alternatively: GDP-6-deoxy-D-talose + NADP+ <=> GDP-4-dehydro-6-deoxy-D-mannose + NADPH + H+ (R03398, EC 1.1.1.135). Catalysed by GDP-6-deoxy-D-talose 4-dehydrogenase: BTH_I1332, BTH_II0689.

Reaction sequence 68:
1) L-Glutamate <=> gamma-L-Glutamyl-L-cysteine. ATP + L-Glutamate + L-Cysteine <=> ADP + Orthophosphate + gamma-L-Glutamyl-L-cysteine (R00894, EC 6.3.2.2). Catalysed by glutamate---cysteine ligase: gshA-1 (BTH_I0087), gshA-2 (BTH_I0409); glutamate---cysteine ligase / carboxylate-amine ligase: BTH_I0001.
2) gamma-L-Glutamyl-L-cysteine <=> Glutathione. ATP + gamma-L-Glutamyl-L-cysteine + Glycine <=> ADP + Orthophosphate + Glutathione (R00497, EC 6.3.2.3). Catalysed by glutathione synthase: gshB (BTH_I0410).

Reaction sequence 69:
1) Anthranilate <=> Catechol. Anthranilate + Oxygen + NADH + H+ <=> Catechol + Ammonia + CO2 + NAD+ (R00823, EC 1.14.12.1). Catalysed by anthranilate 1,2-dioxygenase large subunit: BTH_II0488; anthranilate 1,2-dioxygenase small subunit: BTH_II0489; anthranilate 1,2-dioxygenase ferredoxin component: BTH_II0490; anthranilate 1,2-dioxygenase ferredoxin reductase component: BTH_II0491. Alternatively: Anthranilate + Oxygen + NADPH + H+ <=> Catechol + Ammonia + CO2 + NADP+ (R00825, EC 1.14.12.1). Catalysed by anthranilate 1,2-dioxygenase large subunit: BTH_II0488; anthranilate 1,2-dioxygenase small subunit: BTH_II0489; anthranilate 1,2-dioxygenase ferredoxin component: BTH_II0490; anthranilate 1,2-dioxygenase ferredoxin reductase component: BTH_II0491.

Reaction sequence 70:
1) Acetyl-CoA <=> Acetyl phosphate. Acetyl-CoA + Orthophosphate <=> CoA + Acetyl phosphate (R00230, EC 2.3.1.8). Catalysed by phosphate acetyltransferase: BTH_II0417.
2) Acetyl phosphate <=> Acetate. ATP + Acetate <=> ADP + Acetyl phosphate (R00315, EC 2.7.2.1). Catalysed by acetate kinase: ackA (BTH_II0416).

Reaction sequence 71:
1) L-Proline <=> (S)-1-Pyrroline-5-carboxylate. L-Proline + Quinone <=> (S)-1-Pyrroline-5-carboxylate + Hydroquinone (R01253, EC 1.5.5.2). Catalysed by proline dehydrogenase: BTH_I1366; RHH-type transcriptional regulator, proline utilization regulon repressor / proline dehydrogenase / delta 1-pyrroline-5-carboxylate dehydrogenase: BTH_I3301.
2) (S)-1-Pyrroline-5-carboxylate <=> L-Glutamate 5-semialdehyde. L-Glutamate 5-semialdehyde <=> (S)-1-Pyrroline-5-carboxylate + H2O (R03314). Non-enzymatic.
3) L-Glutamate 5-semialdehyde <=> L-Glutamate. L-Glutamate 5-semialdehyde + NADP+ + H2O <=> L-Glutamate + NADPH + H+ (R13148, EC 1.2.1.88). Catalysed by RHH-type transcriptional regulator, proline utilization regulon repressor / proline dehydrogenase / delta 1-pyrroline-5-carboxylate dehydrogenase: BTH_I3301.

Reaction sequence 72 (genes listed for only part of it):
1) Uroporphyrinogen III <=> Precorrin 2. 2 S-Adenosyl-L-methionine + Uroporphyrinogen III <=> 2 S-Adenosyl-L-homocysteine + Precorrin 2 (R03194, EC 2.1.1.107). Catalysed by uroporphyrin-III C-methyltransferase: cobA-1 (BTH_I0819), cobA-2 (BTH_II1168); uroporphyrinogen III methyltransferase / synthase: BTH_I0873.
2) Precorrin 2 <=> Sirohydrochlorin. Reaction R03947. No gene is listed for this step.
3) Sirohydrochlorin <=> Cobalt-sirohydrochlorin. Sirohydrochlorin + Cobalt ion <=> Cobalt-sirohydrochlorin + 2 H+ (R05807, EC 4.99.1.3). Catalysed by sirohydrochlorin cobaltochelatase: BTH_I0820.
4) Cobalt-sirohydrochlorin <=> Cobalt-factor III. Cobalt-sirohydrochlorin + S-Adenosyl-L-methionine <=> Cobalt-factor III + S-Adenosyl-L-homocysteine (R05808, EC 2.1.1.151). Catalysed by precorrin-2/cobalt-factor-2 C20-methyltransferase: cobI (BTH_I2400).
5) Cobalt-factor III <=> Cobalt-precorrin 4. S-Adenosyl-L-methionine + Cobalt-factor III + Reduced acceptor <=> S-Adenosyl-L-homocysteine + Cobalt-precorrin 4 + Acceptor (R11580, EC 2.1.1.272). Catalysed by cobalt-precorrin 5A hydrolase / cobalt-factor III methyltransferase / precorrin-3B C17-methyltransferase: BTH_I2401.
6) Cobalt-precorrin 4 <=> Cobalt-precorrin 5A. Cobalt-precorrin 4 + S-Adenosyl-L-methionine <=> Cobalt-precorrin 5A + S-Adenosyl-L-homocysteine (R05810, EC 2.1.1.271). Catalysed by precorrin-4/cobalt-precorrin-4 C11-methyltransferase: cobM (BTH_I2394).
7) Cobalt-precorrin 5A <=> Cobalt-precorrin 5B. Cobalt-precorrin 5A + H2O <=> Cobalt-precorrin 5B + Acetaldehyde (R07772, EC 3.7.1.12). Catalysed by cobalt-precorrin 5A hydrolase: BTH_I2410; cobalt-precorrin 5A hydrolase / cobalt-factor III methyltransferase / precorrin-3B C17-methyltransferase: BTH_I2401.
8) Cobalt-precorrin 5B <=> Cobalt-precorrin 6. Cobalt-precorrin 5B + S-Adenosyl-L-methionine <=> Cobalt-precorrin 6 + S-Adenosyl-L-homocysteine (R07773, EC 2.1.1.195). Catalysed by cobalt-precorrin-5B (C1)-methyltransferase: cbiD (BTH_I2396).
9) Cobalt-precorrin 6 <=> Cobalt-dihydro-precorrin 6. Cobalt-precorrin 6 + NADH + H+ <=> Cobalt-dihydro-precorrin 6 + NAD+ (R05812, EC 1.3.1.106). Catalysed by precorrin-6A/cobalt-precorrin-6A reductase: cobK (BTH_I2395).
10) Cobalt-dihydro-precorrin 6 <=> Cobalt-precorrin 7. Cobalt-dihydro-precorrin 6 + S-Adenosyl-L-methionine <=> Cobalt-precorrin 7 + S-Adenosyl-L-homocysteine + CO2 (R07774, EC 2.1.1.196). Catalysed by precorrin-6B C5,15-methyltransferase / cobalt-precorrin-6B C5,C15-methyltransferase: BTH_I2397.
11) Cobalt-precorrin 7 <=> Cobalt-precorrin 8. Cobalt-precorrin 7 + S-Adenosyl-L-methionine <=> Cobalt-precorrin 8 + S-Adenosyl-L-homocysteine (R07775, EC 2.1.1.289). Catalysed by precorrin-6B C5,15-methyltransferase / cobalt-precorrin-6B C5,C15-methyltransferase: BTH_I2397.
12) Cobalt-precorrin 8 <=> Cobyrinate (R05814, EC 5.4.99.60). Catalysed by precorrin-8X/cobalt-precorrin-8 methylmutase: BTH_I2399.
13) Cobyrinate <=> Cob(II)yrinate a,c diamide. Cobyrinate + 2 L-Glutamine + 2 ATP + 2 H2O <=> Cob(II)yrinate a,c diamide + 2 L-Glutamate + 2 ADP + 2 Orthophosphate (R05815, EC 6.3.5.11). Catalysed by cobyrinic acid a,c-diamide synthase: BTH_I2412.

Reaction sequence 73:
1) Uroporphyrinogen III <=> Precorrin 2. Reaction R03194 (cobA-1, cobA-2, BTH_I0873), as in step 1 of reaction sequence 72.

Name of this pathway: Metabolic pathways - Burkholderia thailandensis E264
KEGG pathway bte01100
